One subsystem of Lactobacillus delbrueckii subsp. bulgaricus strain ND04 (Tjmoutinho/Lactobacillus), a genome-scale metabolic model of Lactobacillus delbrueckii subsp. bulgaricus: 6 reactions and 7 genes.
The model file names no subsystems; reactions are grouped by the subsystem or pathway that their identifiers have in BiGG, VMH, KEGG or MetaCyc, so a group may be only a fragment of its pathway.

1. beta-Alanyl-N(pai)-methyl-L-histidine hydrolase, EC 3.4.13.20, 3.4.13.5
   H2O + Anserine <=> beta-Alanine + 1-Methylhistidine  (cytosol)
   Genes: 1585_._25_._peg_._1566

2. N-Formyl-L-aspartate amidohydrolase, EC 3.5.1.15, 3.5.1.8
   H2O + N-Formyl-L-aspartate <=> L-Aspartate + Formate  (cytosol)
   Genes: 1585_._25_._peg_._763

3. N-Formimino-L-glutamate formiminohydrolase, EC 3.5.3.8
   L-Glutamate + Formamide => H2O + N-Formimino-L-glutamate  (cytosol)
   Genes: 1585_._25_._peg_._1704

4. 5-Formiminotetrahydrofolate:L-glutamate N-formiminotransferase, EC 2.1.2.5
   L-Glutamate + 5-Formiminotetrahydrofolate <=> Tetrahydrofolate + N-Formimino-L-glutamate  (cytosol)
   Genes: 1585_._25_._peg_._1730

5. L-histidine carboxy-lyase (histamine-forming), EC 4.1.1.22, 4.1.1.28
   H+ + L-Histidine <=> CO2 + Histamine  (cytosol)
   Genes: 1585_._25_._peg_._596 or 1585_._25_._peg_._597

6. D-erythro-1-(Imidazol-4-yl)glycerol 3-phosphate hydro-lyase, EC 4.2.1.19
   D-erythro-imidazol-glycerol-phosphate => H2O + imidazole acetol-phosphate  (cytosol)
   Genes: 1585_._25_._peg_._1805

Genes: 1585_._25_._peg_._1566, 1585_._25_._peg_._763, 1585_._25_._peg_._1704, 1585_._25_._peg_._596, 1585_._25_._peg_._597, 1585_._25_._peg_._1805, 1585_._25_._peg_._1730

Subsystem: Histidine metabolism